Path2Models BMID000000140591: Vitamin B6 metabolism
Organism: Liberibacter solanacearum (strain CLso-ZC1)
15 reactions and 9 genes.
The model assigns no subsystems; reactions are grouped by the KEGG pathway of their KEGG reaction, so a group may be only a fragment of its pathway. Arrows are two-way because the pipeline did not curate directions.

reaction | equation | compartment | EC | gene rule | PMID
Pyridoxamine-5'-phosphate:oxygen oxidoreductase (deaminating) | H2O + pyridoxamine 5'-phosphate(1-) + dioxygen <=> NH4(+) + pyridoxal 5'-phosphate + hydrogen peroxide | intracellular | 1.4.3.5 | pdxH [CKC_04000] or MetaCyc_GHHM_832_MONOMER | -
Pyridoxamine:oxygen oxidoreductase (deaminating) | H2O + dioxygen + pyridoxaminium(1+) <=> NH4(+) + hydrogen peroxide + pyridoxal | intracellular | 1.4.3.5 | pdxH [CKC_04000] | -
Pyridoxine:oxygen oxidoreductase (deaminating) | dioxygen + pyridoxine <=> hydrogen peroxide + pyridoxal | intracellular | 1.1.3.12, 1.4.3.5 | pdxH [CKC_04000] | -
Pyridoxine:NADP+ 4-oxidoreductase | H(+) + pyridoxal + NADPH <=> pyridoxine + NADP(+) | intracellular | 1.1.1.65 | pdxH [CKC_04000] | -
ATP:pyridoxine 5'-phosphotransferase | H(+) + pyridoxine 5'-phosphate(2-) + ADP <=> ATP + pyridoxine | intracellular | 2.7.1.-, 2.7.1.35 | - | -
ATP:pyridoxal 5'-phosphotransferase | H(+) + pyridoxal 5'-phosphate + ADP <=> ATP + pyridoxal | intracellular | 2.7.1.35 | - | -
Pyridoxine 5-phosphate:oxygen oxidoreductase | dioxygen + pyridoxine 5'-phosphate(2-) <=> pyridoxal 5'-phosphate + hydrogen peroxide | intracellular | 1.4.3.5 | pdxH [CKC_04000] or MetaCyc_GHHM_832_MONOMER | -
pyridoxine 5'-phosphate synthase | H(+) + 2 H2O + pyridoxine 5'-phosphate(2-) + phosphate <=> 3-ammonio-2-oxopropyl phosphate(1-) + 1-deoxy-D-xylulose 5-phosphate(2-) | intracellular | 2.6.99.2 | CKC_RS01770 [CKC_01815] or MetaCyc_GHHM_378_MONOMER | -
R07406 | 2 H(+) + (2S)-2-amino-3-oxo-4-(phosphonatooxy)butanoate <=> 3-ammonio-2-oxopropyl phosphate(1-) + CO(2) | intracellular | 1.1.1.262 | - | -
ATP:pyridoxal 5'-phosphotransferase | H(+) + pyridoxamine 5'-phosphate(1-) + ADP <=> ATP + pyridoxaminium(1+) | intracellular | 2.7.1.35 | - | -
O-Phospho-4-hydroxy-L-threonine phospho-lyase (adding water) | H2O + 4-(phosphonooxy)-L-threonine <=> 4-hydroxy-L-threonine + phosphate | intracellular | 4.2.3.1 | thrC [CKC_01680] | -
NAD-dependent threonine 4-phosphate dehydrogenase | 2 H(+) + NADH(2-) + (2S)-2-amino-3-oxo-4-(phosphonatooxy)butanoate <=> 4-(phosphonooxy)-L-threonine + NAD(+) | intracellular | 1.1.1.262 | pdxA [CKC_02205] | -
4-phospho-D-erythronate:NAD+ 2-oxidoreductase | H(+) + NADH(2-) + (R)-3-hydroxy-2-oxo-4-(phosphonatoooxy)butanoate <=> 4-O-phosphonato-D-erythronate(3-) + NAD(+) | intracellular | 1.1.1.290 | - | -
D-erythrose 4-phosphate:NAD+ oxidoreductase | H2O + D-erythrose 4-phosphate(2-) + NAD(+) <=> 2 H(+) + NADH(2-) + 4-O-phosphonato-D-erythronate(3-) | intracellular | 1.2.1.72 | MetaCyc_GHHM_427_MONOMER | -
O-Phospho-4-hydroxy-L-threonine:2-oxoglutarate aminotransferase | 2-oxoglutarate + 4-(phosphonooxy)-L-threonine <=> (R)-3-hydroxy-2-oxo-4-(phosphonatoooxy)butanoate + L-glutamate | intracellular | 2.6.1.52 | CKC_RS04885 [CKC_05045] or MetaCyc_GHHM_1055_MONOMER | -